# Cardiolipin Biosynthesis CL(i-13:0/i-13:0/14:0/17:0) (SMP0382445)

Organism: Homo sapiens
Category: Metabolite Pathway / Metabolic

## Summary
Cardiolipin (CL) is an important component of the inner mitochondrial membrane where it constitutes about 20% of the total lipid composition. It is essential for the optimal function of numerous enzymes that are involved in mitochondrial energy metabolism (Wikipedia). Cardiolipin biosynthesis occurs mainly in the mitochondria, but there also exists an alternative synthesis route for CDP-diacylglycerol that takes place in the endoplasmic reticulum. This second route may supplement this pathway. All membrane-localized enzymes are coloured dark green in the image. First, dihydroxyacetone phosphate (or glycerone phosphate) from glycolysis is used by the cytosolic enzyme glycerol-3-phosphate dehydrogenase [NAD(+)] to synthesize sn-glycerol 3-phosphate. Second, the mitochondrial outer membrane enzyme glycerol-3-phosphate acyltransferase esterifies an acyl-group to the sn-1 position of sn-glycerol 3-phosphate to form 1-acyl-sn-glycerol 3-phosphate (lysophosphatidic acid or LPA). Third, the enzyme 1-acyl-sn-glycerol-3-phosphate acyltransferase converts LPA into phosphatidic acid (PA or 1,2-diacyl-sn-glycerol 3-phosphate) by esterifying an acyl-group to the sn-2 position of the glycerol backbone. PA is then transferred to the inner mitochondrial membrane to continue cardiolipin synthesis. Fourth, magnesium-dependent phosphatidate cytidylyltransferase catalyzes the conversion of PA into CDP-diacylglycerol. Fifth, CDP-diacylglycerol--glycerol-3-phosphate 3-phosphatidyltransferase synthesizes phosphatidylglycerophosphate (PGP). Sixth, phosphatidylglycerophosphatase and protein-tyrosine phosphatase dephosphorylates PGP to form phosphatidylglycerol (PG). Last, cardiolipin synthase catalyzes the synthesis of cardiolipin by transferring a phosphatidyl group from a second CDP-diacylglycerol to PG. It requires a divalent metal cation cofactor.

## Proteins
Glycerol-3-phosphate dehydrogenase [NAD(+)], cytoplasmic (GPD1, P21695); 1-Acyl-sn-glycerol-3-phosphate acyltransferase epsilon (AGPAT5, Q9NUQ2); Phosphatidate cytidylyltransferase 2 (CDS2, O95674); CDP-diacylglycerol--glycerol-3-phosphate 3-phosphatidyltransferase, mitochondrial (PGS1, Q32NB8); Phosphatidylglycerophosphatase and protein-tyrosine phosphatase 1 (PTPMT1, Q8WUK0); Cardiolipin synthase (CRLS1, Q9UJA2); Glycerol-3-phosphate acyltransferase

## Genes in the diagram
GPAM

## Metabolites
CDP-DG(i-13:0/i-13:0); Coenzyme A; Cytidine monophosphate; Cytidine triphosphate; Dihydroxyacetone phosphate; Glycerol 3-phosphate; Hydrogen Ion; Isotridecanoyl-CoA; LysoPA(i-13:0/0:0); NAD; NADH; PA(i-13:0/i-13:0); PG(16:0/16:0); PGP(i-13:0/i-13:0); Phosphate; Pyrophosphate; Water

## Reactions among these elements
1. Dihydroxyacetone phosphate + NADH => Glycerol 3-phosphate + NAD; enzyme: Glycerol-3-phosphate dehydrogenase [NAD(+)], cytoplasmic (GPD1)
2. Isotridecanoyl-CoA + Glycerol 3-phosphate => Coenzyme A + LysoPA(i-13:0/0:0); enzyme: Glycerol-3-phosphate acyltransferase (GPAM)
3. LysoPA(i-13:0/0:0) + Isotridecanoyl-CoA => PA(i-13:0/i-13:0) + Coenzyme A; enzyme: 1-Acyl-sn-glycerol-3-phosphate acyltransferase epsilon (AGPAT5)
4. Cytidine triphosphate + PA(i-13:0/i-13:0) => Pyrophosphate + CDP-DG(i-13:0/i-13:0); enzyme: Phosphatidate cytidylyltransferase 2 (CDS2)
5. CDP-DG(i-13:0/i-13:0) + Glycerol 3-phosphate => PGP(i-13:0/i-13:0) + Cytidine monophosphate; enzyme: CDP-diacylglycerol--glycerol-3-phosphate 3-phosphatidyltransferase, mitochondrial (PGS1)

## References
PMID 16678169, PMID 21173190, PMID 22409430, PMID 18238778, PMID 16460752, PMID 24549054, PMID 7772607, PMID 14702039, PMID 17974005